SRR9205724.asm1 (Gibbons-Lab/2021_microbiome_course_data): 4 hydroxyphenylacetate catabolism
Organism: an organism or community that the file does not name
5 reactions and 1 gene.
The model file names no subsystems; reactions are grouped by the subsystem or pathway that their identifiers have in BiGG, VMH, KEGG or MetaCyc, so a group may be only a fragment of its pathway.

1. 4 hydroxyphenylacetate 3 monooxygenase FADH2, EC 1.14.14.9
   4-Hydroxyphenylacetate + FADH2 + O2 -> 3-4-Dihydroxyphenylacetate + FAD + H2O  (cytosol)

2. 3 4 dihydroxyphenylacetate 2 3 dioxygenase, EC 1.13.11.15
   3-4-Dihydroxyphenylacetate + O2 -> 2-Hydroxy-5-carboxymethylmuconate-Semialdehyde + H+  (cytosol)

3. 4 carboxy 2 hydroxymuconate 6 semialdehyde dehydrogenase, EC 1.1.1.312, 1.2.1.60
   2-Hydroxy-5-carboxymethylmuconate-Semialdehyde + H2O + NAD+ -> 5-Carboxymethyl-2-hydroxymuconate + 2 H+ + NADH  (cytosol)

4. 5 carboxymethyl 2 hydroxymuconate delta isomerase, EC 5.3.3.10
   5-Carboxymethyl-2-hydroxymuconate -> 5-Carboxy-2-oxohept-3-enedioate  (cytosol)

5. 5 carboxy 2 oxohept 3 enedioate decarboxylation
   5-Carboxy-2-oxohept-3-enedioate + H+ -> 2-Hydroxyhepta-2-4-dienedioate + CO2  (cytosol)
   Genes: k141_39_51